iZM4_478 (danlab-uw/zmRBA): Transport, Outer Membrane Porin
Organism: Zymomonas mobilis subsp. mobilis ZM4 = ATCC 31821
80 reactions.

- L-alanine-D-glutamate-meso-2,6-diaminoheptanedioate [extracellular] <=> L-alanine-D-glutamate-meso-2,6-diaminoheptanedioate [periplasm]. LalaDgluMdap (tripeptide) transport via diffusion (extracellular to periplasm), no gene assigned.
- L-alanine-D-glutamate-meso-2,6-diaminoheptanedioate-D-alanine [extracellular] <=> L-alanine-D-glutamate-meso-2,6-diaminoheptanedioate-D-alanine [periplasm]. LalaDgluMdapDala (pentapeptide) transport via diffusion (extracellular to periplasm), no gene assigned.
- Acetaldehyde [extracellular] <=> Acetaldehyde [periplasm]. acetaldehyde transport via diffusion (extracellular to periplasm), no gene assigned.
- Acetate [extracellular] <=> Acetate [periplasm]. Acetate transport via diffusion (extracellular to periplasm), no gene assigned.
- Adenine [extracellular] <=> Adenine [periplasm]. adenine transport via diffusion (extracellular to periplasm), no gene assigned.
- N-Acetyl-D-glucosamine(anhydrous)N-Acetylmuramic acid [extracellular] <=> N-Acetyl-D-glucosamine(anhydrous)N-Acetylmuramic acid [periplasm]. GlcNAc-anhMurNAc transport via diffusion (extracellular to periplasm), no gene assigned.
- L-Arginine [extracellular] <=> L-Arginine [periplasm]. L-arginine transport via diffusion (extracellular to periplasm), no gene assigned.
- L-Asparagine [extracellular] <=> L-Asparagine [periplasm]. L-asparagine transport via diffusion (extracellular to periplasm), no gene assigned.
- L-Aspartate [extracellular] <=> L-Aspartate [periplasm]. L-aspartate transport via diffusion (extracellular to periplasm), no gene assigned.
- Biotin [extracellular] <=> Biotin [periplasm]. Biotin transport via diffusion (extracellular to periplasm), no gene assigned.
- butanesulfonate [extracellular] <=> butanesulfonate [periplasm]. butanesulfonate transport via diffusion (extracellular to periplasm), no gene assigned.
- Calcium [extracellular] <=> Calcium [periplasm]. calcium (Ca+2) transport via diffusion (extracellular to periplasm) (EC 3.6.3.8), no gene assigned.
- Cadmium [extracellular] <=> Cadmium [periplasm]. cadmium (Cd+2) transport via diffusion (extracellular to periplasm), no gene assigned.
- Cys-Gly [extracellular] <=> Cys-Gly [periplasm]. L-Cysteinylglycine transport via diffusion (extracellular to periplasm), no gene assigned.
- Choline [extracellular] <=> Choline [periplasm]. choline transport via diffusion (extracellular to periplasm), no gene assigned.
- Chloride [extracellular] <=> Chloride [periplasm]. chloride (Cl-1) transport via diffusion (extracellular to periplasm), no gene assigned.
- CO2 [extracellular] <=> CO2 [periplasm]. CO2 transport via diffusion (extracellular to periplasm), no gene assigned.
- Co2+ [extracellular] <=> Co2+ [periplasm]. cobalt (Co+2) transport via diffusion (extracellular to periplasm), no gene assigned.
- Cu+ [extracellular] <=> Cu+ [periplasm]. copper (Cu+1) transport via diffusion (extracellular to periplasm), no gene assigned.
- Cyanate [extracellular] <=> Cyanate [periplasm]. Cyanate transport via diffusion (extracellular to periplasm), no gene assigned.
- D-Lactate [extracellular] <=> D-Lactate [periplasm]. D-lactate transport via diffusion (extracellular to periplasm), no gene assigned.
- Ethanolamine [extracellular] <=> Ethanolamine [periplasm]. ethanolamine transport via diffusion (extracellular), no gene assigned.
- ethanesulfonate [extracellular] <=> ethanesulfonate [periplasm]. ethanesulfonate transport via diffusion (extracellular to periplasm), no gene assigned.
- Ethanol [extracellular] <=> Ethanol [periplasm]. ethanol transport via diffusion (extracellular to periplasm), no gene assigned.
- Formaldehyde [extracellular] <=> Formaldehyde [periplasm]. formaldehyde transport via diffusion (extracellular to periplasm), no gene assigned.
- Fe2+ [extracellular] <=> Fe2+ [periplasm]. iron (II) transport via diffusion (extracellular to periplasm), no gene assigned.
- Fe3+ [extracellular] <=> Fe3+ [periplasm]. iron (III) transport via diffusion (extracellular to periplasm), no gene assigned.
- D-Fructose [extracellular] <=> D-Fructose [periplasm]. fructose transport via diffusion (extracellular to periplasm), no gene assigned.
- D-Glucono-1,5-lactone [extracellular] <=> D-Glucono-1,5-lactone [periplasm]. D-gluconolactone transport via diffusion (extracellular to periplasm), no gene assigned.
- sn-Glycero-3-phosphocholine [extracellular] <=> sn-Glycero-3-phosphocholine [periplasm]. glycero-3-phosphocholine transport via diffusion (extracellular to periplasm), no gene assigned.
- sn-Glycero-3-phosphoethanolamine [extracellular] <=> sn-Glycero-3-phosphoethanolamine [periplasm]. glycero-3-phosphoethanolamine transport via diffusion (extracellular to periplasm), no gene assigned.
- Glycerophosphoglycerol [extracellular] <=> Glycerophosphoglycerol [periplasm]. glycerophoglycerol transport via diffusion (extracellular to periplasm), no gene assigned.
- sn-Glycero-3-phospho-1-inositol [extracellular] <=> sn-Glycero-3-phospho-1-inositol [periplasm]. glycero-3-phospho-1-inositol transport via diffusion (extracellular to periplasm), no gene assigned.
- Glycerophosphoserine [extracellular] <=> Glycerophosphoserine [periplasm]. glycerophosphserine transport via diffusion (extracellular to periplasm), no gene assigned.
- beta D-Galactose [extracellular] <=> beta D-Galactose [periplasm]. beta D-galactose transport via diffusion (extracellular to periplasm), no gene assigned.
- D-Galactose [extracellular] <=> D-Galactose [periplasm]. D-galactose transport via diffusion (extracellular to periplasm), no gene assigned.
- GDP [extracellular] <=> GDP [periplasm]. GDP transport via diffusion (extracellular to periplasm), no gene assigned.
- D-Gluconate [extracellular] <=> D-Gluconate [periplasm]. D-gluconate transport via diffusion (extracellular to periplasm), no gene assigned.
- D-Glucose [extracellular] <=> D-Glucose [periplasm]. glucose transport via diffusion (extracellular to periplasm), no gene assigned.
- L-Glutamine [extracellular] <=> L-Glutamine [periplasm]. L-glutamine transport via diffusion (extracellular to periplasm), no gene assigned.
- L-Glutamate [extracellular] <=> L-Glutamate [periplasm]. L-glutamate transport via diffusion (extracellular to periplasm), no gene assigned.
- Glycerol 3-phosphate [extracellular] <=> Glycerol 3-phosphate [periplasm]. Glycerol-3-phosphate transport via diffusion (extracellular to periplasm), no gene assigned.
- Glycerol [extracellular] <=> Glycerol [periplasm]. glycerol transport via diffusion (extracellular to periplasm), no gene assigned.
- Reduced glutathione [extracellular] <=> Reduced glutathione [periplasm]. glutathione transport via diffusion (extracellular to periplasm), no gene assigned.
- GTP [extracellular] <=> GTP [periplasm]. GTP transport via diffusion (extracellular to periplasm), no gene assigned.
- H2O [extracellular] <=> H2O [periplasm]. H2O transport via diffusion (extracellular to periplasm), no gene assigned.
- Hydrogen sulfide [extracellular] <=> Hydrogen sulfide [periplasm]. h2s transport via diffusion (extracellular to periplasm), no gene assigned.
- H2 [extracellular] <=> H2 [periplasm]. hydrogen transport via diffusion (extracellular to periplasm), no gene assigned.
- H+ [extracellular] <=> H+ [periplasm]. proton transport via diffusion (extracellular to periplasm), no gene assigned.
- myo-Inositol [extracellular] <=> myo-Inositol [periplasm]. inositol transport via diffusion (extracellular to periplasm), no gene assigned.
- Isethionic acid [extracellular] <=> Isethionic acid [periplasm]. isethionate transport via diffusion (extracellular to periplasm), no gene assigned.
- potassium [extracellular] <=> potassium [periplasm]. potassium transport via diffusion (extracellular to periplasm), no gene assigned.
- L-alanine-D-glutamate [extracellular] <=> L-alanine-D-glutamate [periplasm]. L-alanyl-D-glutamate transport via diffusion (extracellular to periplasm), no gene assigned.
- L-alanine-L-glutamate [extracellular] <=> L-alanine-L-glutamate [periplasm]. L-alanyl-L-glutamate transport via diffusion (extracellular to periplasm), no gene assigned.
- L-Lysine [extracellular] <=> L-Lysine [periplasm]. L-lysine transport via diffusion (extracellular to periplasm), no gene assigned.
- Methanol [extracellular] <=> Methanol [periplasm]. Methanol transport via diffusion (extracellular to periplasm), no gene assigned.
- magnesium [extracellular] <=> magnesium [periplasm]. magnesium (Mg+2) transport via diffusion (extracellular to periplasm), no gene assigned.
- Mn2+ [extracellular] <=> Mn2+ [periplasm]. Manganese (Mn+2) transport via diffusion (extracellular to periplasm), no gene assigned.
- Molybdate [extracellular] <=> Molybdate [periplasm]. molybdate transport via diffusion (extracellular to periplasm), no gene assigned.
- methanesulfonate [extracellular] <=> methanesulfonate [periplasm]. methanesulfonate transport via diffusion (extracellular to periplasm), no gene assigned.
- Nitrous oxide [extracellular] <=> Nitrous oxide [periplasm]. nitrious oxide transport via diffusion (extracellular to periplasm), no gene assigned.
- Sodium [extracellular] <=> Sodium [periplasm]. sodium transport via diffusion (extracellular to periplasm), no gene assigned.
- Ammonium [extracellular] <=> Ammonium [periplasm]. ammonia transport via diffusion (extracellular to periplasm), no gene assigned.
- nickel [extracellular] <=> nickel [periplasm]. nickel transport via diffusion (extracellular to periplasm), no gene assigned.
- NMN [extracellular] <=> NMN [periplasm]. NMN transport via diffusion (extracellular to periplasm), no gene assigned.
- Nitric oxide [extracellular] <=> Nitric oxide [periplasm]. nitric oxide transport via diffusion (extracellular to periplasm), no gene assigned.
- O2 [extracellular] <=> O2 [periplasm]. oxygen transport via diffusion (extracellular to periplasm), no gene assigned.
- Phosphate [extracellular] <=> Phosphate [periplasm]. phosphate transport via diffusion (extracellular to periplasm), no gene assigned.
- (R)-Pantothenate [extracellular] <=> (R)-Pantothenate [periplasm]. (R)-Pantothenate transport, no gene assigned.
- D-Sorbitol [extracellular] <=> D-Sorbitol [periplasm]. D-sorbitol transport via diffusion (extracellular to periplasm), no gene assigned.
- L-Serine [extracellular] <=> L-Serine [periplasm]. L-serine transport via diffusion (extracellular to periplasm), no gene assigned.
- Shikimate [periplasm] <=> Shikimate [extracellular]. shikimate transport, no gene assigned.
- sulfur dioxide [extracellular] <=> sulfur dioxide [periplasm]. SO2 transport via diffusion (extracellular to periplasm), no gene assigned.
- Sulfate [extracellular] <=> Sulfate [periplasm]. sulfate transport via diffusion (extracellular to periplasm), no gene assigned.
- Succinate [extracellular] <=> Succinate [periplasm]. succinate transport via diffusion (extracellular to periplasm), no gene assigned.
- sulfoacetate [extracellular] <=> sulfoacetate [periplasm]. sulfoaceate transport via diffusion (extracellular to periplasm), no gene assigned.
- Thiamin [extracellular] <=> Thiamin [periplasm]. Thiamine transport via diffusion (extracellular to periplasm), no gene assigned.
- D-Xylose [extracellular] <=> D-Xylose [periplasm]. D-xylose transport via diffusion (extracellular to periplasm), no gene assigned.
- Zinc [extracellular] <=> Zinc [periplasm]. zinc (Zn+2) transport via diffusion (extracellular to periplasm), no gene assigned.
- Fumerate [extracellular] <=> Fumerate [periplasm]. Fumerate transport via diffusion (extracellular to periplasm), no gene assigned.